KBase model GCF_000281175.1: Starch and sucrose metabolism
Organism: Caldilinea aerophila DSM 14535 = NBRC 104270
13 reactions and 13 genes.
The model file names no subsystems; reactions are grouped by the subsystem or pathway that their identifiers have in BiGG, VMH, KEGG or MetaCyc, so a group may be only a fragment of its pathway.

reaction | equation | compartment | EC | gene rule | PMID
rxn00022_c0: maltose glucohydrolase | H2O + Maltose => 2 D-Glucose | cytosol | 3.2.1.20 | CLDAP_RS12400 and CLDAP_RS10070 | -
rxn08127_c0: Amylomaltase (maltotetraose) | Maltose + Maltotetraose <=> D-Glucose + Maltopentaose | cytosol | 2.4.1.25, 2.4.1.8, 3.2.1.20 | CLDAP_RS03475 | -
rxn01966_c0: alpha,alpha-Trehalose:orthophosphate beta-D-glucosyltransferase | Phosphate + TRHL <=> D-Glucose + beta-D-Glucose 1-phosphate | cytosol | 2.4.1.64 | CLDAP_RS15545 | -
rxn01132_c0: Maltose:phosphate 1-beta-D-glucosyltransferase | Phosphate + Maltose <=> D-Glucose + beta-D-Glucose 1-phosphate | cytosol | 2.4.1.8 | CLDAP_RS15545 | -
rxn08128_c0: Amylomaltase (maltopentaose) | Maltose + Maltopentaose <=> D-Glucose + Maltohexaose | cytosol | 2.4.1.25, 2.4.1.8, 3.2.1.20 | CLDAP_RS03475 | -
rxn08126_c0: Amylomaltase (maltotriose) | Maltose + Amylotriose <=> D-Glucose + Maltotetraose | cytosol | 2.4.1.25, 2.4.1.8, 3.2.1.20 | CLDAP_RS03475 | -
rxn01134_c0: Maltose alpha-D-glucosylmutase | Maltose <=> TRHL | cytosol | 5.4.99.16 | CLDAP_RS16760 | -
rxn00020_c0: cellobiose glucohydrolase | H2O + CELB => 2 beta-D-Glucose | cytosol | 3.2.1.21 | CLDAP_RS00165 and CLDAP_RS04790 and CLDAP_RS01440 | -
rxn02760_c0: Sucrose 6-phosphate fructohydrolase | H2O + 6-Phosphosucrose <=> D-glucose-6-phosphate + D-Fructose | cytosol | 3.2.1.26 | CLDAP_RS16840 | -
rxn00577_c0: sucrose:phosphate alpha-D-glucosyltransferase | Phosphate + Sucrose <=> D-Fructose + Glucose-1-phosphate | cytosol | 2.4.1.7 | CLDAP_RS18960 | -
rxn00695_c0: ATP:alpha-D-glucose-1-phosphate adenylyltransferase | ATP + Glucose-1-phosphate <=> PPi + ADPglucose | cytosol | 2.7.7.27 | CLDAP_RS07780 and CLDAP_RS07785 | -
rxn00702_c0: CTP:alpha-D-glucose-1-phosphate cytidylyltransferase | CTP + Glucose-1-phosphate <=> PPi + CDP-glucose | cytosol | 2.7.7.33 | CLDAP_RS05305 | -
rxn00222_c0: cellobiose glucohydrolase | H2O + CELB => 2 D-Glucose | cytosol | 3.2.1.21, 3.2.1.74 | CLDAP_RS00165 and CLDAP_RS04790 and CLDAP_RS01440 | -